One subsystem of Gut microbiome atlas model msp_0376, a genome-scale metabolic model of [Bacteroides] pectinophilus (metagenomic species pangenome msp_0376): 11 reactions.
The model file names no subsystems; reactions are grouped by the subsystem or pathway that their identifiers have in BiGG, VMH, KEGG or MetaCyc, so a group may be only a fragment of its pathway.

reaction | equation | compartment | EC | gene rule | PMID
4-Hydroxy-2-oxoglutarate glyoxylate-lyase | 4-Hydroxy-2-oxoglutarate => Pyruvate + Glyoxalate | cytosol | 4.1.3.16, 4.1.1.3, 4.1.2.14 | - | -
Glycolate:NAD+ oxidoreductase | NADH + Glyoxalate + H+ => NAD + Glycolate | cytosol | 1.1.1.26, 1.1.1.29 | - | -
(S)-2-Hydroxy-acid:oxygen 2-oxidoreductase | O2 + Glycolate => H2O2 + Glyoxalate | cytosol | 1.1.3.15 | - | -
Formate:NAD+ oxidoreductase | NAD + Formate => NADH + CO2 | cytosol | 1.2.1.2 | - | -
glycine synthase | NAD + Glycine + Tetrahydrofolate <=> NADH + CO2 + NH3 + 5-10-Methylenetetrahydrofolate | cytosol | 2.1.2.10 | - | -
2-Phosphoglycolate phosphohydrolase | H2O + 2-Phosphoglycolate => Phosphate + H+ + Glycolate | cytosol | 3.1.3.18 | - | -
(R)-Glycerate:NAD+ oxidoreductase | NADH + H+ + Tartronate semialdehyde => NAD + Glycerate | cytosol | 1.1.1.60 | - | -
(R)-Glycerate:NADP+ oxidoreductase | NADPH + H+ + Tartronate semialdehyde => NADP + Glycerate | cytosol | 1.1.1.60 | - | -
Glycol:NAD+ oxidoreductase | NAD + 1,2-Ethanediol <=> NADH + H+ + Glycolaldehyde | cytosol | 1.1.1.77 | - | -
glycolaldehyde:NAD+ oxidoreductase | H2O + NAD + Glycolaldehyde => NADH + 2 H+ + Glycolate | cytosol | 1.2.1.21 | - | -
L-Glutamate:ferredoxin oxidoreductase (transaminating) | 2-Oxoglutarate + L-Glutamine + 2 H+ + 2 Reducedferredoxin => 2 L-Glutamate + 2 Oxidizedferredoxin | cytosol | 1.4.7.1 | - | -

Subsystem: Glyoxylate and dicarboxylate metabolism